Cardiolipin Biosynthesis CL(16:0/16:0/22:5(4Z,7Z,10Z,13Z,16Z)/22:5(4Z,7Z,10Z,13Z,16Z)) (SMP0077229, PW078245)

Organism: Bos taurus
Category: Metabolite Pathway / Metabolic
Propagated by homology from SMP0027031

Reactions and transport
1. NADH + Dihydroxyacetone phosphate + Hydrogen Ion => NAD + Glycerol 3-phosphate; catalyst: Glycerol-3-phosphate dehydrogenase [NAD(+)], cytoplasmic (GPD1)
2. Palmityl-CoA + Glycerol 3-phosphate => Coenzyme A + LPA(16:0/0:0); catalyst: Dihydroxyacetone phosphate acyltransferase (GNPAT)
3. Palmityl-CoA + LPA(16:0/0:0) => Coenzyme A + PA(16:0/16:0); catalyst: 1-acyl-sn-glycerol-3-phosphate acyltransferase delta (AGPAT4)
4. Transport: PA(16:0/16:0) [Mitochondrial Outer Membrane] => PA(16:0/16:0) [Mitochondrial Inner Membrane]
5. Cytidine triphosphate + PA(16:0/16:0) => Pyrophosphate + CDP-DG(16:0/16:0); catalyst: Phosphatidate cytidylyltransferase 2 (CDS2); EC 2.7.7.41
6. Glycerol 3-phosphate + CDP-DG(16:0/16:0) => Cytidine monophosphate + PGP(16:0/16:0); catalyst: CDP-diacylglycerol--glycerol-3-phosphate 3-phosphatidyltransferase, mitochondrial (PGS1); EC 2.7.8.5
7. Water + PGP(16:0/16:0) => PG(16:0/16:0) + Phosphate; catalyst: Protein tyrosine phosphatase, mitochondrial 1 (PTPMT1)
8. PG(16:0/16:0) + CDP-DG(22:5(4Z,7Z,10Z,13Z,16Z)/22:5(4Z,7Z,10Z,13Z,16Z)) => Cytidine monophosphate + CL(16:0/16:0/22:5(4Z,7Z,10Z,13Z,16Z)/22:5(4Z,7Z,10Z,13Z,16Z)); catalyst: CRLS1 protein (CRLS1)

Linked pathways
Glycolysis via Dihydroxyacetone phosphate

Proteins
Glycerol-3-phosphate dehydrogenase [NAD(+)], cytoplasmic (GPD1, Q5EA88); Phosphatidate cytidylyltransferase 2 (CDS2, A0JNC1); Dihydroxyacetone phosphate acyltransferase (GNPAT, A4IF87); CDP-diacylglycerol--glycerol-3-phosphate 3-phosphatidyltransferase, mitochondrial (PGS1, Q2KJ28); CRLS1 protein (CRLS1, A5PJS7); Protein tyrosine phosphatase, mitochondrial 1 (PTPMT1, Q2NKZ7); 1-acyl-sn-glycerol-3-phosphate acyltransferase delta (AGPAT4, Q5E9R2)

Metabolites
CDP-DG(16:0/16:0); CDP-DG(22:5(4Z,7Z,10Z,13Z,16Z)/22:5(4Z,7Z,10Z,13Z,16Z)); CL(16:0/16:0/22:5(4Z,7Z,10Z,13Z,16Z)/22:5(4Z,7Z,10Z,13Z,16Z)); Coenzyme A; Cytidine monophosphate; Cytidine triphosphate; Dihydroxyacetone phosphate; Glycerol 3-phosphate; Hydrogen Ion; LPA(16:0/0:0); NAD; NADH; PA(16:0/16:0); PG(16:0/16:0); PGP(16:0/16:0); Palmityl-CoA; Phosphate; Pyrophosphate; Water

Description
Cardiolipin (CL) is an important component of the inner mitochondrial membrane where it constitutes about 20% of the total lipid composition. It is essential for the optimal function of numerous enzymes that are involved in mitochondrial energy metabolism. (Wikipedia) Cardiolipin biosynthesis occurs mainly in the mitochondria, but there also exists an alternative synthesis route for CDP-diacylglycerol that takes place in the endoplasmic reticulum. This second route may supplement this pathway. All membrane-localized enzymes are coloured dark green in the image. First, dihydroxyacetone phosphate (or glycerone phosphate) from glycolysis is used by the cytosolic enzyme glycerol-3-phosphate dehydrogenase [NAD(+)] to synthesize sn-glycerol 3-phosphate. Second, the mitochondrial outer membrane enzyme glycerol-3-phosphate acyltransferase esterifies an acyl-group to the sn-1 position of sn-glycerol 3-phosphate to form 1-acyl-sn-glycerol 3-phosphate (lysophosphatidic acid or LPA). Third, the enzyme 1-acyl-sn-glycerol-3-phosphate acyltransferase converts LPA into phosphatidic acid (PA or 1,2-diacyl-sn-glycerol 3-phosphate) by esterifying an acyl-group to the sn-2 position of the glycerol backbone. PA is then transferred to the inner mitochondrial membrane to continue cardiolipin synthesis. Fourth, magnesium-dependent phosphatidate cytidylyltransferase catalyzes the conversion of PA into CDP-diacylglycerol. Fifth, CDP-diacylglycerol--glycerol-3-phosphate 3-phosphatidyltransferase synthesizes phosphatidylglycerophosphate (PGP). Sixth, phosphatidylglycerophosphatase and protein-tyrosine phosphatase dephosphorylates PGP to form phosphatidylglycerol (PG). Last, cardiolipin synthase catalyzes the synthesis of cardiolipin by transferring a phosphatidyl group from a second CDP-diacylglycerol to PG. It requires a divalent metal cation cofactor.

References
PMID 22409430, PMID 16305752, PMID 19393038